Biotin metabolism in Halothermothrix orenii (strain H 168 / OCM 544 / DSM 9562)
Subsystem of Path2Models BMID000000140719, a genome-scale metabolic model of Halothermothrix orenii (strain H 168 / OCM 544 / DSM 9562). It holds 11 reactions and 6 genes.
The model assigns no subsystems; reactions are grouped by the KEGG pathway of their KEGG reaction, so a group may be only a fragment of its pathway. Arrows are two-way because the pipeline did not curate directions.

- H(+) + AMP + Holo-[carboxylase] <=> biotinyl-5'-AMP + Apo-[carboxylase] in the intracellular. Biotinyl-5'-AMP:apo-[carboxylase] ligase (AMP-forming) (EC 6.3.4.10, 6.3.4.11, 6.3.4.15, 6.3.4.9), encoded by Hore_00660. KEGG R05145.
- H(+) + ATP + biotin <=> diphosphate(3-) + biotinyl-5'-AMP in the intracellular. biotin:CoA ligase (AMP-forming) (EC 6.2.1.11, 6.3.4.10, 6.3.4.11, 6.3.4.15, 6.3.4.9), encoded by Hore_00660. KEGG R01074.
- 2 H(+) + dethiobiotin(1-) + 2 S-adenosyl-L-methionine + 2 e(-) + a sulfur acceptor <=> biotin + 2 5'-deoxyadenosine + 2 L-methionine zwitterion in the intracellular. dethiobiotin:sulfur sulfurtransferase (EC 2.8.1.6), encoded by Hore_19160. KEGG R01078.
- H(+) + NADPH + 3-Ketoglutaryl-[acp] methyl ester <=> NADP(+) + 3-Hydroxyglutaryl-[acp] methyl ester in the intracellular. 3-hydroxyglutaryl-[acp]-methyl-ester:NADP+ oxidoreductase (EC 1.1.1.100), encoded by Hore_10290. KEGG R10116.
- H2O + Enoylglutaryl-[acp] methyl ester <=> 3-Hydroxyglutaryl-[acp] methyl ester in the intracellular. 3-hydroxyglutaryl-[acp]-methyl-ester hydro-lyase (EC 4.2.1.59), encoded by Hore_17560. KEGG R10117.
- H(+) + NADPH + 3-Ketopimeloyl-[acp] methyl ester <=> NADP(+) + 3-Hydroxypimeloyl-[acp] methyl ester in the intracellular. 3-hydroxypimeloyl-[acp]-methyl-ester:NADP+ oxidoreductase (EC 1.1.1.100), encoded by Hore_10290. KEGG R10120.
- H2O + Enoylpimeloyl-[acp] methyl ester <=> 3-Hydroxypimeloyl-[acp] methyl ester in the intracellular. 3-hydroxypimeloyl-[acp]-methyl-ester hydro-lyase (EC 4.2.1.59), encoded by Hore_17560. KEGG R10121.
- 8-amino-7-oxononanoic acid zwitterion + S-adenosyl-L-methionine <=> 7,8-diaminononanoate cation + S-adenosyl-4-methylthio-2-oxobutanoate in the intracellular. S-Adenosyl-L-methionine:8-amino-7-oxononanoate aminotransferase (EC 2.6.1.62), encoded by MetaCyc_GHB1_308_MONOMER. KEGG R03231.
- 3 H(+) + dethiobiotin(1-) + ADP + phosphate <=> 7,8-diaminononanoate cation + CO(2) + ATP in the intracellular. 7,8-Diaminononanoate:carbon-dioxide cyclo-ligase (EC 6.3.3.3), no gene assigned. KEGG R03182.
- CO(2) + holo-[acyl-carrier protein] + 3-Ketopimeloyl-[acp] methyl ester <=> carboxyacetyl-[acyl-carrier protein] + Glutaryl-[acp] methyl ester in the intracellular. glutaryl-[acp]-methyl-ester:malonyl-[acyl-carrier protein] C-acyltransferase (decarboxylating) (EC 2.3.1.179, 2.3.1.41), encoded by Hore_10310. KEGG R10119.
- CO(2) + holo-[acyl-carrier protein] + 3-Ketoglutaryl-[acp] methyl ester <=> carboxyacetyl-[acyl-carrier protein] + Malonyl-[acp] methyl ester in the intracellular. malonyl-[acyl-carrier protein]-methyl-ester:malonyl-[acyl-carrier protein] C-acyltransferase (EC 2.3.1.179, 2.3.1.41), encoded by Hore_10310. KEGG R10115.